AGORA2 Salmonella enterica subsp enterica serovar Agona str 50 E 08: Transport, periplasmatic (part 1 of 2)
Organism: Salmonella enterica subsp enterica serovar Agona str 50 E 08
433 reactions.

- (S)-propane-1,2-diol [extracellular space] ⇌ (S)-propane-1,2-diol [periplasm]. (S)-propane-1,2-diol diffusion extracellular to periplasm, no gene assigned.
- (S)-propane-1,2-diol [periplasm] ⇌ (S)-propane-1,2-diol [cytosol]. S-Propane-1,2-diol facilitated transport, periplasmatic, no gene assigned.
- 1,5-Diaminopentane [extracellular space] ⇌ 1,5-Diaminopentane [periplasm]. 1,5-Diaminopentane diffusion extracellular to periplasm, no gene assigned.
- 1,5-Diaminopentane [cytosol] + H+ [periplasm] + L-lysine [periplasm] ⇌ 1,5-Diaminopentane [periplasm] + H+ [cytosol] + L-lysine [cytosol]. Lysine/Cadaverine antiporter, periplasmatic, no gene assigned.
- H+ [periplasm] + L-lysine [periplasm] ⇌ H+ [cytosol] + L-lysine [cytosol]. L-lysine reversible transport via proton symport, periplasmatic, no gene assigned.
- H+ [periplasm] + L-lysine [cytosol] → H+ [cytosol] + L-lysine [periplasm]. L-lysine transport out via proton antiport (cytoplasm to extracellular), periplasmatic, no gene assigned.
- L-lysine [extracellular space] ⇌ L-lysine [periplasm]. L-lysine diffusion extracellular to periplasm, no gene assigned.
- 1,5-Diaminopentane [cytosol] → 1,5-Diaminopentane [periplasm]. 1,5-Diaminopentane (cadaverine) export, periplasmatic, no gene assigned.
- 2-Dehydro-3-deoxy-D-gluconate [extracellular space] ⇌ 2-Dehydro-3-deoxy-D-gluconate [periplasm]. 2-Dehydro-3-deoxy-D-gluconate diffusion extracellular to periplasm, no gene assigned.
- 2-Dehydro-3-deoxy-D-gluconate [periplasm] + H+ [periplasm] ⇌ 2-Dehydro-3-deoxy-D-gluconate [cytosol] + H+ [cytosol]. 2-dehydro-3-deoxy-D-gluconate transport via proton symport, reversible, periplasmatic, no gene assigned.
- 2-Demethylmenaquinone 8 [extracellular space] ⇌ 2-Demethylmenaquinone 8 [periplasm]. 2-Demethylmenaquinone 8 diffusion extracellular to periplasm, no gene assigned.
- 2-Demethylmenaquinone 8 [periplasm] + ATP [cytosol] + H2O [cytosol] → 2-Demethylmenaquinone 8 [cytosol] + ADP [cytosol] + H+ [cytosol] + phosphate [cytosol]. 2-Demethylmenaquinone 8 uptake via ABC transporter, periplasmatic, no gene assigned.
- (3,4-dihydroxyphenyl)acetate [extracellular space] ⇌ (3,4-dihydroxyphenyl)acetate [periplasm]. (3,4-dihydroxyphenyl)acetate diffusion extracellular to periplasm, no gene assigned.
- (3,4-dihydroxyphenyl)acetate [periplasm] + H+ [periplasm] ⇌ (3,4-dihydroxyphenyl)acetate [cytosol] + H+ [cytosol]. (3,4-dihydroxyphenyl)acetate transport in via proton symport reversible, periplasmatic, no gene assigned.
- L-dopa [extracellular space] ⇌ L-dopa [periplasm]. L-dopa diffusion extracellular to periplasm, no gene assigned.
- L-dopa [periplasm] + Dopamine [cytosol] ⇌ L-dopa [cytosol] + Dopamine [periplasm]. L-Dopa/Dopamine antiport, periplasmatic, no gene assigned.
- Dopamine [extracellular space] ⇌ Dopamine [periplasm]. Dopamine diffusion extracellular to periplasm, no gene assigned.
- 3-Hydroxyphenylacetate [extracellular space] ⇌ 3-Hydroxyphenylacetate [periplasm]. 3-Hydroxyphenylacetate diffusion extracellular to periplasm, no gene assigned.
- 3-Hydroxyphenylacetate [periplasm] + H+ [periplasm] ⇌ 3-Hydroxyphenylacetate [cytosol] + H+ [cytosol]. 3-Hydroxyphenylacetate transport in via proton symport reversible, periplasmatic, no gene assigned.
- 4-Aminobutanoate [extracellular space] ⇌ 4-Aminobutanoate [periplasm]. 4-Aminobutanoate diffusion extracellular to periplasm, no gene assigned.
- 4-Aminobutanoate [periplasm] + H+ [periplasm] ⇌ 4-Aminobutanoate [cytosol] + H+ [cytosol]. Transport of 4-Aminobutyrate  via Proton Symport, Reversible, periplasmatic, no gene assigned.
- 5-Aminosalicylic Acid (Mesalamine) [extracellular space] ⇌ 5-Aminosalicylic Acid (Mesalamine) [periplasm]. 5-aminosalicylic acid (Mesalamine) diffusion extracellular to periplasm, no gene assigned.
- 5-Aminosalicylic Acid (Mesalamine) [periplasm] ⇌ 5-Aminosalicylic Acid (Mesalamine) [cytosol]. 5-aminosalicylic acid permease, periplasmatic, no gene assigned.
- 5-Fluorouracil [extracellular space] ⇌ 5-Fluorouracil [periplasm]. 5-Fluorouracil diffusion extracellular to periplasm, no gene assigned.
- 5-Fluorouracil [periplasm] ⇌ 5-Fluorouracil [cytosol]. 5-Fluorouracil transport via Faciliated Diffusion, periplasmatic, no gene assigned.
- 7-Aminoclonazepam [extracellular space] ⇌ 7-Aminoclonazepam [periplasm]. 7-Aminoclonazepam diffusion extracellular to periplasm, no gene assigned.
- N-Acetyl-5-Aminosalicylic Acid [cytosol] ⇌ N-Acetyl-5-Aminosalicylic Acid [periplasm]. N-Acetyl-5-Aminosalicylic Acid permease, periplasmatic, no gene assigned.
- N-Acetyl-5-Aminosalicylic Acid [extracellular space] ⇌ N-Acetyl-5-Aminosalicylic Acid [periplasm]. N-Acetyl-5-Aminosalicylic Acid diffusion extracellular to periplasm, no gene assigned.
- Acetaldehyde [extracellular space] ⇌ Acetaldehyde [periplasm]. acetaldehyde diffusion extracellular to periplasm, no gene assigned.
- Acetaldehyde [periplasm] ⇌ Acetaldehyde [cytosol]. Acetaldehyde Reversible Transport, periplasmatic, no gene assigned.
- N-acetyl-D-glucosamine [extracellular space] ⇌ N-acetyl-D-glucosamine [periplasm]. N-acetyl-D-glucosamine diffusion extracellular to periplasm, no gene assigned.
- N-acetyl-D-glucosamine [periplasm] + H+ [periplasm] → N-acetyl-D-glucosamine [cytosol] + H+ [cytosol]. N-acetylglucosamine transport via proton symport irreversible, periplasmatic, no gene assigned.
- N-acetyl-D-glucosamine [periplasm] + Phosphoenolpyruvate [cytosol] → N-acetyl-D-glucosamine 6-phosphate(2-) [cytosol] + Pyruvate [cytosol]. N-Acetyl-D-glucosamine transport via PEP:Pyr PTS, periplasmatic, no gene assigned.
- H+ [periplasm] + Pyruvate [periplasm] ⇌ H+ [cytosol] + Pyruvate [cytosol]. Transport of Pyruvate Reversible via Proton Symport, periplasmatic, no gene assigned.
- N-Acetylisoniazid [cytosol] ⇌ N-Acetylisoniazid [periplasm]. N-Acetylisoniazid permease, periplasmatic, no gene assigned.
- N-Acetylisoniazid [extracellular space] ⇌ N-Acetylisoniazid [periplasm]. N-Acetylisoniazid diffusion extracellular to periplasm, no gene assigned.
- N-acetylneuraminate [extracellular space] ⇌ N-acetylneuraminate [periplasm]. N-acetylneuraminate diffusion extracellular to periplasm, no gene assigned.
- N-acetylneuraminate [periplasm] + ATP [cytosol] + H2O [cytosol] → N-acetylneuraminate [cytosol] + ADP [cytosol] + H+ [cytosol] + phosphate [cytosol]. N-acetylneuraminic acid uptake via ABC transporter, periplasmatic, no gene assigned.
- Acetate [extracellular space] ⇌ Acetate [periplasm]. acetate diffusion extracellular to periplasm, no gene assigned.
- Acetate [periplasm] ⇌ Acetate [cytosol]. acetate transporter, periplasmatic, no gene assigned.
- Adenine [extracellular space] ⇌ Adenine [periplasm]. Adenine diffusion extracellular to periplasm, no gene assigned.
- Adenosine [extracellular space] ⇌ Adenosine [periplasm]. Adenosine diffusion extracellular to periplasm, no gene assigned.
- Adenosine [periplasm] + H+ [periplasm] ⇌ Adenosine [cytosol] + H+ [cytosol]. Adenosine Transport Cnt3, periplasmatic, no gene assigned.
- Adenosylcobalamin [extracellular space] ⇌ Adenosylcobalamin [periplasm]. Adenosylcobalamin diffusion extracellular to periplasm, no gene assigned.
- 2-Oxoglutarate [extracellular space] ⇌ 2-Oxoglutarate [periplasm]. 2-Oxoglutarate diffusion extracellular to periplasm, no gene assigned.
- 2-Oxoglutarate [periplasm] + H+ [periplasm] ⇌ 2-Oxoglutarate [cytosol] + H+ [cytosol]. 2-oxoglutarate reversible transport via symport, periplasmatic, no gene assigned.
- L-alanyl-L-aspartate [extracellular space] ⇌ L-alanyl-L-aspartate [periplasm]. L-alanyl-L-aspartate diffusion extracellular to periplasm, no gene assigned.
- L-alanyl-L-aspartate [periplasm] + ATP [cytosol] + H2O [cytosol] → ADP [cytosol] + L-alanyl-L-aspartate [cytosol] + H+ [cytosol] + phosphate [cytosol]. L-alanyl-L-aspartate transport via ABC system, periplasmatic, no gene assigned.
- L-alanyl-L-glutamine [extracellular space] ⇌ L-alanyl-L-glutamine [periplasm]. L-alanyl-L-glutamine diffusion extracellular to periplasm, no gene assigned.
- L-alanyl-L-glutamine [periplasm] + ATP [cytosol] + H2O [cytosol] → ADP [cytosol] + L-alanyl-L-glutamine [cytosol] + H+ [cytosol] + phosphate [cytosol]. L-alanyl-L-glutamine transport via ABC system, periplasmatic, no gene assigned.
- L-alanyl-L-glutamate [extracellular space] ⇌ L-alanyl-L-glutamate [periplasm]. L-alanyl-L-glutamate diffusion extracellular to periplasm, no gene assigned.
- L-alanyl-L-glutamate [periplasm] + ATP [cytosol] + H2O [cytosol] → ADP [cytosol] + L-alanyl-L-glutamate [cytosol] + H+ [cytosol] + phosphate [cytosol]. L-alanyl-L-glutamate transport via ABC system, periplasmatic, no gene assigned.
- L-alanylglycine [extracellular space] ⇌ L-alanylglycine [periplasm]. L-alanylglycine diffusion extracellular to periplasm, no gene assigned.
- L-alanylglycine [periplasm] + ATP [cytosol] + H2O [cytosol] → ADP [cytosol] + L-alanylglycine [cytosol] + H+ [cytosol] + phosphate [cytosol]. L-alanylglycine transport via ABC system, periplasmatic, no gene assigned.
- L-alanyl-L-histidine [extracellular space] ⇌ L-alanyl-L-histidine [periplasm]. L-alanyl-L-histidine diffusion extracellular to periplasm, no gene assigned.
- L-alanyl-L-histidine [periplasm] + ATP [cytosol] + H2O [cytosol] → ADP [cytosol] + L-alanyl-L-histidine [cytosol] + H+ [cytosol] + phosphate [cytosol]. L-alanyl-L-histidine transport via ABC system, periplasmatic, no gene assigned.
- L-alanyl-L-leucine [extracellular space] ⇌ L-alanyl-L-leucine [periplasm]. L-alanyl-L-leucine diffusion extracellular to periplasm, no gene assigned.
- L-alanyl-L-leucine [periplasm] + ATP [cytosol] + H2O [cytosol] → ADP [cytosol] + L-alanyl-L-leucine [cytosol] + H+ [cytosol] + phosphate [cytosol]. L-alanyl-L-leucine transport via ABC system, periplasmatic, no gene assigned.
- L-alanyl-L-threonine [extracellular space] ⇌ L-alanyl-L-threonine [periplasm]. L-alanyl-L-threonine diffusion extracellular to periplasm, no gene assigned.
- L-alanyl-L-threonine [periplasm] + ATP [cytosol] + H2O [cytosol] → ADP [cytosol] + L-alanyl-L-threonine [cytosol] + H+ [cytosol] + phosphate [cytosol]. L-alanyl-L-threonine transport via ABC system, periplasmatic, no gene assigned.
- D-alanine [extracellular space] ⇌ D-alanine [periplasm]. D-alanine diffusion extracellular to periplasm, no gene assigned.
- D-alanine [periplasm] + H+ [periplasm] ⇌ D-alanine [cytosol] + H+ [cytosol]. D-Alanine Transport via Proton Symport, periplasmatic, no gene assigned.
- L-alanine [extracellular space] ⇌ L-alanine [periplasm]. L-alanine diffusion extracellular to periplasm, no gene assigned.
- L-alanine [periplasm] ⇌ L-alanine [cytosol]. Transport of Alanine via Pat4, periplasmatic, no gene assigned.
- L-alanine [periplasm] + H+ [periplasm] → L-alanine [cytosol] + H+ [cytosol]. L-alanine transport in via proton symport, periplasmatic, no gene assigned.
- Allantoin [extracellular space] ⇌ Allantoin [periplasm]. Allantoin diffusion extracellular to periplasm, no gene assigned.
- Allantoin [periplasm] + H+ [periplasm] ⇌ Allantoin [cytosol] + H+ [cytosol]. Allatoin transport in via proton symport, periplasmatic, no gene assigned.
- 7-Amino Nitrozepam [extracellular space] ⇌ 7-Amino Nitrozepam [periplasm]. 7-Amino Nitrozepam diffusion extracellular to periplasm, no gene assigned.
- Arabinotriose [extracellular space] ⇌ Arabinotriose [periplasm]. Arabinotriose diffusion extracellular to periplasm, no gene assigned.
- L-arabinose [extracellular space] ⇌ L-arabinose [periplasm]. L-arabinose diffusion extracellular to periplasm, no gene assigned.
- L-arabinose [periplasm] + ATP [cytosol] + H2O [cytosol] → ADP [cytosol] + L-arabinose [cytosol] + H+ [cytosol] + phosphate [cytosol]. L-arabinose transport via ABC system, periplasmatic (EC 3.6.3.17), no gene assigned.
- Arbutin [extracellular space] ⇌ Arbutin [periplasm]. Arbutin diffusion extracellular to periplasm, no gene assigned.
- Arbutin [periplasm] + Phosphoenolpyruvate [cytosol] → Arbutin 6-phosphate [cytosol] + Pyruvate [cytosol]. arbutin transport via PEP:Pyr PTS, periplasmatic, no gene assigned.
- L-arginine [extracellular space] ⇌ L-arginine [periplasm]. L-arginine diffusion extracellular to periplasm, no gene assigned.
- L-arginine [periplasm] + Ornithine [cytosol] ⇌ L-arginine [cytosol] + Ornithine [periplasm]. Y+Lat2 Utilized Transport, periplasmatic, no gene assigned.
- ATP [cytosol] + H2O [cytosol] + Ornithine [periplasm] → ADP [cytosol] + H+ [cytosol] + Ornithine [cytosol] + phosphate [cytosol]. ornithine transport via ABC system, periplasmatic (EC 3.6.3.21), no gene assigned.
- H+ [periplasm] + Ornithine [periplasm] ⇌ H+ [cytosol] + Ornithine [cytosol]. orntithine reversible transport in via proton symport, periplasmatic, no gene assigned.
- Ornithine [cytosol] + Putrescine [periplasm] ⇌ Ornithine [periplasm] + Putrescine [cytosol]. putrescine/ornithine antiporter, periplasmatic, no gene assigned.
- Ornithine [extracellular space] ⇌ Ornithine [periplasm]. Ornithine diffusion extracellular to periplasm, no gene assigned.
- L-aspartate [extracellular space] ⇌ L-aspartate [periplasm]. L-aspartate diffusion extracellular to periplasm, no gene assigned.
- L-aspartate [periplasm] + ATP [cytosol] + H2O [cytosol] → ADP [cytosol] + L-aspartate [cytosol] + H+ [cytosol] + phosphate [cytosol]. L-aspartate transport via ABC system, periplasmatic (EC 3.6.3.21), no gene assigned.
- L-aspartate [periplasm] + 2 H+ [periplasm] → L-aspartate [cytosol] + 2 H+ [cytosol]. Aspartate transport via proton symport (2 H) irreversible, periplasmatic, no gene assigned.
- L-aspartate [periplasm] + 3 H+ [periplasm] → L-aspartate [cytosol] + 3 H+ [cytosol]. L-asparate transport via proton symport (3 H), periplasmatic, no gene assigned.
- Benzamide [periplasm] + H+ [periplasm] ⇌ Benzamide [cytosol] + H+ [cytosol]. Benzamide transport via proton symport, periplasm, no gene assigned.
- benzoate [cytosol] → benzoate [periplasm]. beta-glucuronidase reaction product export Benzoate, periplasmatic, no gene assigned.
- benzoate [extracellular space] ⇌ benzoate [periplasm]. benzoate diffusion extracellular to periplasm, no gene assigned.
- chenodeoxycholate [extracellular space] ⇌ chenodeoxycholate [periplasm]. chenodeoxycholate diffusion extracellular to periplasm, no gene assigned.
- calcium(2+) [extracellular space] ⇌ calcium(2+) [periplasm]. calcium(2+) diffusion extracellular to periplasm (EC 3.6.3.8), no gene assigned.
- calcium(2+) [periplasm] + H+ [cytosol] → calcium(2+) [cytosol] + H+ [periplasm]. Calcium transport via proton antiport, irreversible, periplasmatic, no gene assigned.
- Cob(I)alamin [extracellular space] ⇌ Cob(I)alamin [periplasm]. Cob(I)alamin diffusion extracellular to periplasm, no gene assigned.
- ATP [cytosol] + Cob(I)alamin [periplasm] + H2O [cytosol] → ADP [cytosol] + Cob(I)alamin [cytosol] + H+ [cytosol] + phosphate [cytosol]. Cob(1)alamin transport via ABC system, periplasmatic (EC 3.6.3.33), no gene assigned.
- Cob(I)alamin [cytosol] → Cob(I)alamin [periplasm]. Cobalamin secretion, periplasmatic, no gene assigned.
- Cob(II)alamin [extracellular space] ⇌ Cob(II)alamin [periplasm]. Cob(II)alamin diffusion extracellular to periplasm, no gene assigned.
- ATP [cytosol] + Cob(II)alamin [periplasm] + H2O [cytosol] → ADP [cytosol] + Cob(II)alamin [cytosol] + H+ [cytosol] + phosphate [cytosol]. Cob(II)alamin transport via ABC system, periplasmatic, no gene assigned.
- Adenosylcobalamin [cytosol] → Adenosylcobalamin [periplasm]. Release of B12 by SIMPle Diffusion, periplasmatic, no gene assigned.
- ATP [cytosol] + Cadmium [cytosol] + H2O [cytosol] → ADP [cytosol] + Cadmium [periplasm] + H+ [cytosol] + phosphate [cytosol]. cadmium transport out via ABC system, periplasmatic, no gene assigned.
- Cadmium [extracellular space] ⇌ Cadmium [periplasm]. Cadmium diffusion extracellular to periplasm, no gene assigned.
- L-cysteinylglycine [extracellular space] ⇌ L-cysteinylglycine [periplasm]. L-cysteinylglycine diffusion extracellular to periplasm, no gene assigned.
- ATP [cytosol] + L-cysteinylglycine [periplasm] + H2O [cytosol] → ADP [cytosol] + L-cysteinylglycine [cytosol] + H+ [cytosol] + phosphate [cytosol]. L-cysteinylglycine transport via ABC system, periplasmatic, no gene assigned.
- Chloramphenicol [extracellular space] ⇌ Chloramphenicol [periplasm]. Chloramphenicol diffusion extracellular to periplasm, no gene assigned.
- Cholate [extracellular space] ⇌ Cholate [periplasm]. Cholate diffusion extracellular to periplasm, no gene assigned.
- Citrate [extracellular space] ⇌ Citrate [periplasm]. Citrate diffusion extracellular to periplasm, no gene assigned.
- Citrate [periplasm] + H+ [periplasm] → Citrate [cytosol] + H+ [cytosol]. citrate transport in via proton symport, periplasmatic, no gene assigned.
- Citrate [periplasm] + Succinate [cytosol] ⇌ Citrate [cytosol] + Succinate [periplasm]. Citrate transport via succinate antiport, periplasmatic, no gene assigned.
- 2 H+ [periplasm] + Succinate [periplasm] → 2 H+ [cytosol] + Succinate [cytosol]. succinate transport via proton symport (2 H), periplasmatic, no gene assigned.
- Succinate [cytosol] ⇌ Succinate [periplasm]. Succinate transport via diffusion, periplasmatic, no gene assigned.
- 3 H+ [periplasm] + Succinate [periplasm] → 3 H+ [cytosol] + Succinate [cytosol]. Succintate transport via proton symport (3 H), periplasmatic, no gene assigned.
- Succinate [extracellular space] ⇌ Succinate [periplasm]. Succinate diffusion extracellular to periplasm, no gene assigned.
- Chloride [extracellular space] ⇌ Chloride [periplasm]. Chloride diffusion extracellular to periplasm, no gene assigned.
- Chloride [periplasm] ⇌ Chloride [cytosol]. Major Facilitator(MFS) TCDB:2.A.1.14.6, periplasmatic, no gene assigned.
- CO2 [extracellular space] ⇌ CO2 [periplasm]. carbon dioxide diffusion extracellular to periplasm, no gene assigned.
- CO2 [periplasm] ⇌ CO2 [cytosol]. CO2 Transporter via Diffusion, periplasmatic, no gene assigned.
- Co2+ [extracellular space] ⇌ Co2+ [periplasm]. Co2+ diffusion extracellular to periplasm, no gene assigned.
- Co2+ [cytosol] ⇌ Co2+ [periplasm]. cobalt transport in/out via permease (no H+), periplasmatic, no gene assigned.
- L-Carnitine [extracellular space] ⇌ L-Carnitine [periplasm]. L-Carnitine diffusion extracellular to periplasm, no gene assigned.
- L-Carnitine [periplasm] + gamma-butyrobetaine [cytosol] ⇌ L-Carnitine [cytosol] + gamma-butyrobetaine [periplasm]. Carnitine/butyrobetaine antiporter, periplasmatic, no gene assigned.
- gamma-butyrobetaine [extracellular space] ⇌ gamma-butyrobetaine [periplasm]. gamma-butyrobetaine diffusion extracellular to periplasm, no gene assigned.
- cytosine [extracellular space] ⇌ cytosine [periplasm]. cytosine diffusion extracellular to periplasm, no gene assigned.
- cytosine [periplasm] + H+ [periplasm] → cytosine [cytosol] + H+ [cytosol]. cytosine transport in via proton symport, periplasmatic, no gene assigned.
- crotonobetaine [extracellular space] ⇌ crotonobetaine [periplasm]. crotonobetaine diffusion extracellular to periplasm, no gene assigned.
- crotonobetaine [cytosol] → crotonobetaine [periplasm]. Crotonobetaine transport, periplasmatic, no gene assigned.
- Cu2+ [extracellular space] ⇌ Cu2+ [periplasm]. Cu2+ diffusion extracellular to periplasm, no gene assigned.
- ATP [cytosol] + Cu2+ [periplasm] + H2O [cytosol] → ADP [cytosol] + Cu2+ [cytosol] + H+ [cytosol] + phosphate [cytosol]. Copper transport via ABC system, periplasmatic, no gene assigned.
- ATP [cytosol] + Cu2+ [cytosol] + H2O [cytosol] → ADP [cytosol] + Cu2+ [periplasm] + H+ [cytosol] + phosphate [cytosol]. Copper export via ATPase, periplasmatic, no gene assigned.
- L-cysteine [extracellular space] ⇌ L-cysteine [periplasm]. L-cysteine diffusion extracellular to periplasm, no gene assigned.
- L-cysteine [periplasm] + H+ [periplasm] ⇌ L-cysteine [cytosol] + H+ [cytosol]. L-cysteine reversible transport via proton symport, periplasmatic, no gene assigned.
- Cytidine [extracellular space] ⇌ Cytidine [periplasm]. Cytidine diffusion extracellular to periplasm, no gene assigned.
- Cytidine [periplasm] + H+ [periplasm] ⇌ Cytidine [cytosol] + H+ [cytosol]. Cytidine Transport in via Proton Symport, Reversible, periplasmatic, no gene assigned.
- Clonazepam [extracellular space] ⇌ Clonazepam [periplasm]. Clonazepam diffusion extracellular to periplasm, no gene assigned.
- 2-deoxyadenosine [extracellular space] ⇌ 2-deoxyadenosine [periplasm]. 2-deoxyadenosine diffusion extracellular to periplasm, no gene assigned.
- 2-deoxyadenosine [periplasm] + H+ [periplasm] ⇌ 2-deoxyadenosine [cytosol] + H+ [cytosol]. deoxyadenosine transport in via proton symport reversible, periplasmatic, no gene assigned.
- deoxycholic acid [extracellular space] ⇌ deoxycholic acid [periplasm]. deoxycholic acid diffusion extracellular to periplasm, no gene assigned.
- Deoxycytidine [extracellular space] ⇌ Deoxycytidine [periplasm]. Deoxycytidine diffusion extracellular to periplasm, no gene assigned.
- Deoxycytidine [periplasm] + H+ [periplasm] ⇌ Deoxycytidine [cytosol] + H+ [cytosol]. deoxycytidine transport in via proton symport reversible, periplasmatic, no gene assigned.
- Gemcitabine [extracellular space] ⇌ Gemcitabine [periplasm]. Gemcitabine diffusion extracellular to periplasm, no gene assigned.
- Gemcitabine + H2O + H+ → 2,2-Difluorodeoxyuridine + Ammonium in the periplasm. Cytidine Deaminase (Gemcitabine), periplasmatic, no gene assigned.
- 2,2-Difluorodeoxyuridine [extracellular space] ⇌ 2,2-Difluorodeoxyuridine [periplasm]. 2,2-Difluorodeoxyuridine diffusion extracellular to periplasm, no gene assigned.
- glycochenodeoxycholate [extracellular space] ⇌ glycochenodeoxycholate [periplasm]. glycochenodeoxycholate diffusion extracellular to periplasm, no gene assigned.
- Deoxyguanosine [extracellular space] ⇌ Deoxyguanosine [periplasm]. Deoxyguanosine diffusion extracellular to periplasm, no gene assigned.
- Deoxyguanosine [periplasm] + H+ [periplasm] → Deoxyguanosine [cytosol] + H+ [cytosol]. deoxyguanosine transport in via proton symport, periplasmatic, no gene assigned.
- Deoxyinosine [extracellular space] ⇌ Deoxyinosine [periplasm]. Deoxyinosine diffusion extracellular to periplasm, no gene assigned.
- Deoxyinosine [periplasm] + H+ [periplasm] → Deoxyinosine [cytosol] + H+ [cytosol]. deoxyinosine transport in via proton symport, periplasmatic, no gene assigned.
- Dimethyl sulfoxide [extracellular space] ⇌ Dimethyl sulfoxide [periplasm]. Dimethyl sulfoxide diffusion extracellular to periplasm, no gene assigned.
- Dimethyl sulfide [extracellular space] ⇌ Dimethyl sulfide [periplasm]. Dimethyl sulfide diffusion extracellular to periplasm, no gene assigned.
- 2-deoxy-D-ribose [extracellular space] ⇌ 2-deoxy-D-ribose [periplasm]. 2-deoxy-D-ribose diffusion extracellular to periplasm, no gene assigned.
- ATP [cytosol] + 2-deoxy-D-ribose [periplasm] + H2O [cytosol] → ADP [cytosol] + 2-deoxy-D-ribose [cytosol] + H+ [cytosol] + phosphate [cytosol]. Deoxyribose transport via ABC system, periplasmatic, no gene assigned.
- Deoxyuridine [extracellular space] ⇌ Deoxyuridine [periplasm]. Deoxyuridine diffusion extracellular to periplasm, no gene assigned.
- Deoxyuridine [periplasm] + H+ [periplasm] → Deoxyuridine [cytosol] + H+ [cytosol]. deoxyuridine transport in via proton symport, periplasmatic, no gene assigned.
- Ethanolamine [extracellular space] ⇌ Ethanolamine [periplasm]. etha[c] diffusion extracellular to periplasm, no gene assigned.
- Ethanolamine [periplasm] + H+ [periplasm] → Ethanolamine [cytosol] + H+ [cytosol]. Ethanolamine transport in via proton symport, periplasmatic, no gene assigned.
- Ethanol [extracellular space] ⇌ Ethanol [periplasm]. ethanol diffusion extracellular to periplasm, no gene assigned.
- Ethanol [periplasm] + H+ [periplasm] ⇌ Ethanol [cytosol] + H+ [cytosol]. ethanol reversible transport via proton symport, periplasmatic, no gene assigned.
- 5-Fluorocytosine [extracellular space] ⇌ 5-Fluorocytosine [periplasm]. 5-Fluorocytosine diffusion extracellular to periplasm, no gene assigned.
- 5-Fluorocytosine [periplasm] ⇌ 5-Fluorocytosine [cytosol]. 5-fluorocytosine transport via Faciliated Diffusion, periplasmatic, no gene assigned.
- Fe2+ [extracellular space] ⇌ Fe2+ [periplasm]. Fe2+ diffusion extracellular to periplasm, no gene assigned.
- ATP [cytosol] + Fe2+ [periplasm] + H2O [cytosol] → ADP [cytosol] + Fe2+ [cytosol] + H+ [cytosol] + phosphate [cytosol]. iron (II) transport via ABC system, periplasmatic, no gene assigned.
- Fe3+ [extracellular space] ⇌ Fe3+ [periplasm]. Fe3+ diffusion extracellular to periplasm, no gene assigned.
- ATP [cytosol] + Fe3+ [periplasm] + H2O [cytosol] → ADP [cytosol] + Fe3+ [cytosol] + H+ [cytosol] + phosphate [cytosol]. iron (III) transport via ABC system, periplasmatic (EC 3.6.3.30), no gene assigned.
- Ferrichrome [extracellular space] ⇌ Ferrichrome [periplasm]. Ferrichrome diffusion extracellular to periplasm, no gene assigned.
- ATP [cytosol] + Ferrichrome [periplasm] + H2O [cytosol] → ADP [cytosol] + Ferrichrome [cytosol] + H+ [cytosol] + phosphate [cytosol]. Ferrichrome transport via ABC module, periplasmatic (EC 3.6.3.34), no gene assigned.
- Formate [extracellular space] ⇌ Formate [periplasm]. Formate diffusion extracellular to periplasm, no gene assigned.
- Formate [periplasm] + H+ [periplasm] ⇌ Formate [cytosol] + H+ [cytosol]. formate transport in via proton symport, periplasmatic, no gene assigned.
- D-Fructose [extracellular space] ⇌ D-Fructose [periplasm]. D-Fructose diffusion extracellular to periplasm, no gene assigned.
- D-Fructose [periplasm] + Phosphoenolpyruvate [cytosol] → D-Fructose 1-phosphate [cytosol] + Pyruvate [cytosol]. D-fructose transport via PEP:Pyr PTS, periplasmatic, no gene assigned.
- L-Fucose 1-phosphate [extracellular space] ⇌ L-Fucose 1-phosphate [periplasm]. L-Fucose 1-phosphate diffusion extracellular to periplasm, no gene assigned.
- L-Fucose 1-phosphate [periplasm] + 2 phosphate [cytosol] ⇌ L-Fucose 1-phosphate [cytosol] + 2 phosphate [periplasm]. Fucose 1-phosphate transport via phosphate antiport, periplasmatic, no gene assigned.
- L-fucose [extracellular space] ⇌ L-fucose [periplasm]. L-fucose diffusion extracellular to periplasm, no gene assigned.
- 2 L-fucose [periplasm] + H+ [periplasm] ⇌ 2 L-fucose [cytosol] + H+ [cytosol]. L-fucose transport via proton symport (2 per proton), periplasmatic, no gene assigned.
- Fumarate [extracellular space] ⇌ Fumarate [periplasm]. Fumarate diffusion extracellular to periplasm, no gene assigned.
- Fumarate [periplasm] + 2 H+ [periplasm] → Fumarate [cytosol] + 2 H+ [cytosol]. Fumarate transport via proton symport (2 H), periplasmatic, no gene assigned.
- Fumarate [periplasm] + H+ [periplasm] ⇌ Fumarate [cytosol] + H+ [cytosol]. fumarate reversible transport via symport, periplasmatic, no gene assigned.
- D-Glucose 6-phosphate [extracellular space] ⇌ D-Glucose 6-phosphate [periplasm]. D-Glucose 6-phosphate diffusion extracellular to periplasm, no gene assigned.
- D-Glucose 6-phosphate [periplasm] + 2 phosphate [cytosol] → D-Glucose 6-phosphate [cytosol] + 2 phosphate [periplasm]. Glucose-6-phosphate transport via phosphate antiport, periplasmatic, no gene assigned.
- D-Galactarate [extracellular space] ⇌ D-Galactarate [periplasm]. D-Galactarate diffusion extracellular to periplasm, no gene assigned.
- D-Galactarate [periplasm] + H+ [periplasm] ⇌ D-Galactarate [cytosol] + H+ [cytosol]. galactarate transport in via proton symport, periplasmatic, no gene assigned.
- galactitol [extracellular space] ⇌ galactitol [periplasm]. galactitol diffusion extracellular to periplasm, no gene assigned.
- galactitol [periplasm] + Phosphoenolpyruvate [cytosol] → Galactitol 1-phosphate [cytosol] + Pyruvate [cytosol]. Galactitol transport via PEP:Pyr PTS, periplasmatic, no gene assigned.
- D-Galacturonate [cytosol] + H+ [cytosol] ⇌ D-Galacturonate [periplasm] + H+ [periplasm]. galacturonate transport in via proton symport, periplasmatic, no gene assigned.
- D-Galacturonate [extracellular space] ⇌ D-Galacturonate [periplasm]. D-Galacturonate diffusion extracellular to periplasm, no gene assigned.
- D-Galactose [extracellular space] ⇌ D-Galactose [periplasm]. D-Galactose diffusion extracellular to periplasm, no gene assigned.
- ATP [cytosol] + D-Galactose [periplasm] + H2O [cytosol] → ADP [cytosol] + D-Galactose [cytosol] + H+ [cytosol] + phosphate [cytosol]. D-galactose transport via ABC system, periplasmatic (EC 3.6.3.17), no gene assigned.
- D-Galactose [periplasm] + 2 H+ [periplasm] ⇌ D-Galactose [cytosol] + 2 H+ [cytosol]. D-Galactose Transport via Proton Symport, periplasmatic, no gene assigned.
- D-Glucosamine [extracellular space] ⇌ D-Glucosamine [periplasm]. D-Glucosamine diffusion extracellular to periplasm, no gene assigned.
- D-Glucosamine [periplasm] + Phosphoenolpyruvate [cytosol] → D-Glucosamine 6-phosphate [cytosol] + Pyruvate [cytosol]. D-glucosamine transport via PEP:Pyr PTS, periplasmatic, no gene assigned.
- D-Glucosamine [periplasm] + H+ [periplasm] ⇌ D-Glucosamine [cytosol] + H+ [cytosol]. glucosamine transport (proton symport), periplasmatic, no gene assigned.
- gamma-butyrobetaine [cytosol] → gamma-butyrobetaine [periplasm]. gamma-butyrobetaine transport, periplasmatic, no gene assigned.
- glycolaldehyde [extracellular space] ⇌ glycolaldehyde [periplasm]. glycolaldehyde diffusion extracellular to periplasm, no gene assigned.
- glycolaldehyde [periplasm] ⇌ glycolaldehyde [cytosol]. Glycoaldehydye reversible transport, periplasmatic, no gene assigned.
- glycocholate [extracellular space] ⇌ glycocholate [periplasm]. Glycocholate diffusion extracellular to periplasm, no gene assigned.
- D-gluconate [extracellular space] ⇌ D-gluconate [periplasm]. D-gluconate diffusion extracellular to periplasm, no gene assigned.
- D-gluconate [periplasm] + H+ [periplasm] ⇌ D-gluconate [cytosol] + H+ [cytosol]. D-gluconate transport via proton symport, reversible, periplasmatic, no gene assigned.
- D-glucarate(2-) [extracellular space] ⇌ D-glucarate(2-) [periplasm]. D-glucarate(2-) diffusion extracellular to periplasm, no gene assigned.
- D-glucarate(2-) [periplasm] + H+ [periplasm] ⇌ D-glucarate(2-) [cytosol] + H+ [cytosol]. glucarate transport in via proton symport, periplasmatic, no gene assigned.
- D-glucuronate [extracellular space] ⇌ D-glucuronate [periplasm]. D-glucuronate diffusion extracellular to periplasm, no gene assigned.
- D-glucuronate [periplasm] + H+ [periplasm] ⇌ D-glucuronate [cytosol] + H+ [cytosol]. glucuronate transport in via proton symport, periplasmatic, no gene assigned.
- D-glucose [extracellular space] ⇌ D-glucose [periplasm]. D-glucose diffusion extracellular to periplasm, no gene assigned.
- ATP [cytosol] + D-glucose [periplasm] + H2O [cytosol] → ADP [cytosol] + D-glucose [cytosol] + H+ [cytosol] + phosphate [cytosol]. D-glucose transport via ABC system, periplasmatic (EC 3.6.3.17), no gene assigned.
- D-glucose [periplasm] + Phosphoenolpyruvate [cytosol] → D-Glucose 6-phosphate [cytosol] + Pyruvate [cytosol]. D-glucose transport via PEP:Pyr PTS, periplasmatic, no gene assigned.
- D-glucose [periplasm] + H+ [periplasm] → D-glucose [cytosol] + H+ [cytosol]. D-glucose transport in via proton symport, periplasmatic, no gene assigned.
- L-glutamine [extracellular space] ⇌ L-glutamine [periplasm]. L-glutamine diffusion extracellular to periplasm, no gene assigned.
- ATP [cytosol] + L-glutamine [periplasm] + H2O [cytosol] → ADP [cytosol] + L-glutamine [cytosol] + H+ [cytosol] + phosphate [cytosol]. L-glutamine transport via ABC system, periplasmatic (EC 3.6.3.21), no gene assigned.
- L-glutamate [extracellular space] ⇌ L-glutamate [periplasm]. L-glutamate diffusion extracellular to periplasm, no gene assigned.
- ATP [cytosol] + L-glutamate [periplasm] + H2O [cytosol] → ADP [cytosol] + L-glutamate [cytosol] + H+ [cytosol] + phosphate [cytosol]. L-glutamate transport via ABC system, periplasmatic (EC 3.6.3.21), no gene assigned.
- L-glutamate [periplasm] + H+ [periplasm] ⇌ L-glutamate [cytosol] + H+ [cytosol]. L-glutamate transport via proton symport, reversible, periplasmatic, no gene assigned.
- L-glutamate [periplasm] + Sodium [periplasm] → L-glutamate [cytosol] + Sodium [cytosol]. Major Facilitator (Mfs) Tcdb:2.A.18.6.3, periplasmatic, no gene assigned.
- Glycyl-L-asparagine [extracellular space] ⇌ Glycyl-L-asparagine [periplasm]. Glycyl-L-asparagine diffusion extracellular to periplasm, no gene assigned.
- ATP [cytosol] + Glycyl-L-asparagine [periplasm] + H2O [cytosol] → ADP [cytosol] + Glycyl-L-asparagine [cytosol] + H+ [cytosol] + phosphate [cytosol]. Glycyl-L-asparagine transport via ABC system, periplasmatic, no gene assigned.
- Glycyl-L-aspartate [extracellular space] ⇌ Glycyl-L-aspartate [periplasm]. Glycyl-L-aspartate diffusion extracellular to periplasm, no gene assigned.
- ATP [cytosol] + Glycyl-L-aspartate [periplasm] + H2O [cytosol] → ADP [cytosol] + Glycyl-L-aspartate [cytosol] + H+ [cytosol] + phosphate [cytosol]. Glycyl-L-aspartate transport via ABC system, periplasmatic, no gene assigned.
- glycine betaine [extracellular space] ⇌ glycine betaine [periplasm]. glycine betaine diffusion extracellular to periplasm, no gene assigned.
- ATP [cytosol] + glycine betaine [periplasm] + H2O [cytosol] → ADP [cytosol] + glycine betaine [cytosol] + H+ [cytosol] + phosphate [cytosol]. Glycine betaine transport via ABC system, periplasmatic, no gene assigned.
- Glycerol 3-phosphate [extracellular space] ⇌ Glycerol 3-phosphate [periplasm]. Glycerol 3-phosphate diffusion extracellular to periplasm, no gene assigned.
- ATP [cytosol] + Glycerol 3-phosphate [periplasm] + H2O [cytosol] → ADP [cytosol] + Glycerol 3-phosphate [cytosol] + H+ [cytosol] + phosphate [cytosol]. sn-Glycerol 3-phosphate transport via ABC system, periplasmatic (EC 3.6.3.20), no gene assigned.